Generic genome-scale metabolic model of Homo sapiens (QuantitativeBiology/ai-hackathon-humangem): Transport reactions (part 2 of 23)
Organism: Homo sapiens
4018 reactions and 538 genes.

132. transport of AKG and cimetidine (cytosol to extracellular) (MAR09588)
   AKG [cytosol] + cimetidine [extracellular] => AKG [extracellular] + cimetidine [cytosol]
   Genes: SLC22A7 or SLC22A8 or SLC22A6

133. Transport of Homovanillate by Oat3 (MAR11223)
   AKG [extracellular] + homovanillate [cytosol] <=> AKG [cytosol] + homovanillate [extracellular]
   Genes: SLC22A8
   Evidence: PMID 11967025, 12679720, 21865262

134. transport of AKG and dehydroepiandrosterone sulfate (cytosol to extracellular) (MAR09623)
   AKG [cytosol] + dehydroepiandrosterone sulfate [extracellular] => AKG [extracellular] + dehydroepiandrosterone sulfate [cytosol]
   Genes: SLC22A7 or SLC22A11

135. Transport of 3-Hydroxy-Glutarate, Extracellular, Antiport (MAR11518)
   AKG [extracellular] + 3-Hydroxy-Glutarate [cytosol] <=> AKG [cytosol] + 3-Hydroxy-Glutarate [extracellular]
   Genes: SLC22A8

136. transport of AKG and estrone 3-sulfate (cytosol to extracellular) (MAR09624)
   AKG [cytosol] + estrone 3-sulfate [extracellular] => AKG [extracellular] + estrone 3-sulfate [cytosol]
   Genes: SLC22A7 or SLC22A11

137. Transport of (S)-2-hydroxyglutarate, extracellular, antiport (2-oxoglutarate) (MAR11731)
   AKG [extracellular] + (S)-2-hydroxyglutarate [cytosol] <=> AKG [cytosol] + (S)-2-hydroxyglutarate [extracellular]
   Genes: SLC22A6
   Evidence: PMID 18365245

138. Indoxyl Sulfate Transport into the Kidney via Oat1 (Slc22A6) (MAR10464)
   AKG [cytosol] + Indoxyl Sulfate [extracellular] => AKG [extracellular] + Indoxyl Sulfate [cytosol]
   Genes: SLC22A6
   Evidence: PMID 21476605, 21343587, 21303967

139. Transport of Glutarate, Extracellular, Antiport (MAR11734)
   AKG [extracellular] + Glutarate [cytosol] <=> AKG [cytosol] + Glutarate [extracellular]
   Genes: SLC22A8

140. Transport by Oat1/Oat3 into Extracellular Space (MAR11811)
   5-hydroxytryptophol [extracellular] + AKG [cytosol] <=> 5-hydroxytryptophol [cytosol] + AKG [extracellular]
   Genes: SLC22A8 or SLC22A6
   Evidence: PMID 14737013

141. Transport of (R)-2-hydroxyglutarate, extracellular, antiport (2-oxoglutarate) (MAR20208)
   AKG [extracellular] + (R)-2-hydroxyglutarate [cytosol] <=> AKG [cytosol] + (R)-2-hydroxyglutarate [extracellular]
   Genes: SLC22A6
   Evidence: PMID 18365245

142. Transport of (R)-2-hydroxyglutarate, sodium symport (NaDC3) (MAR20210)
   3 Na+ [extracellular] + (R)-2-hydroxyglutarate [extracellular] => 3 Na+ [cytosol] + (R)-2-hydroxyglutarate [cytosol]
   Genes: SLC13A3
   Evidence: PMID 18365245, 21264516

143. transport of (R)-2-hydroxyglutarate and estrone 3-sulfate (cytosol to extracellular) (MAR20211)
   estrone 3-sulfate [extracellular] + (R)-2-hydroxyglutarate [cytosol] => estrone 3-sulfate [cytosol] + (R)-2-hydroxyglutarate [extracellular]
   Genes: SLC22A11
   Evidence: PMID 18365245

144. transport of estrone 3-sulfate (cytosol to extracellular) (MAR06130)
   estrone 3-sulfate [extracellular] + glutathionyl-leukotriene C4 [cytosol] + HCO3- [cytosol] <=> estrone 3-sulfate [cytosol] + glutathionyl-leukotriene C4 [extracellular] + HCO3- [extracellular]
   Genes: SLCO1B1
   Evidence: PMID 14579113, 11076396

145. transport of estrone 3-sulfate (cytosol to extracellular) (MAR06131)
   estrone 3-sulfate [extracellular] + HCO3- [cytosol] + S-glutathionyl-2-4-dinitrobenzene [cytosol] <=> estrone 3-sulfate [cytosol] + HCO3- [extracellular] + S-glutathionyl-2-4-dinitrobenzene [extracellular]
   Genes: SLCO1B1
   Evidence: PMID 14579113, 11076396

146. transport of estrone 3-sulfate (cytosol to extracellular) (MAR06132)
   estrone 3-sulfate [extracellular] + HCO3- [cytosol] + S-glutathionyl-ethacrynic acid [cytosol] <=> estrone 3-sulfate [cytosol] + HCO3- [extracellular] + S-glutathionyl-ethacrynic acid [extracellular]
   Genes: SLCO1B1
   Evidence: PMID 14579113, 11076396

147. transport of estrone 3-sulfate (cytosol to endoplasmic reticulum) (MAR07944)
   estrone 3-sulfate [cytosol] <=> estrone 3-sulfate [endoplasmic reticulum]

148. Estrone-Sulphate Transport by ABCa11 (MAR09880)
   ATP [cytosol] + estrone 3-sulfate [cytosol] + H2O [cytosol] => ADP [cytosol] + estrone 3-sulfate [extracellular] + H+ [cytosol] + Pi [cytosol]
   Genes: ABCC11

149. transport of estrone 3-sulfate (cytosol to extracellular) (MAR06129)
   estrone 3-sulfate [extracellular] + HCO3- [cytosol] => estrone 3-sulfate [cytosol] + HCO3- [extracellular]
   Genes: SLCO1A2 or SLCO4A1 or SLCO1B3 or SLCO1B1 or SLCO2B1 or SLCO1C1 or SLCO3A1

150. Bicarbonate Transport (HCl/ (Hcl/NaHCO3 Antiport) (MAR01525)
   chloride [cytosol] + H+ [cytosol] + HCO3- [extracellular] + Na+ [extracellular] <=> chloride [extracellular] + H+ [extracellular] + HCO3- [cytosol] + Na+ [cytosol]
   Genes: SLC4A8 or SLC4A10
   Evidence: PMID 14722772

151. Chloride Transport via Hydroxide Antiport (2:1) (MAR00126), EC 2.7.3.2
   2 chloride [extracellular] + H2O [cytosol] => 2 chloride [cytosol] + H2O [extracellular]
   Genes: SLC26A6
   Evidence: PMID 12759755

152. transport of chloride (cytosol to extracellular) (MAR05990)
   chloride [cytosol] + K+ [cytosol] => chloride [extracellular] + K+ [extracellular]
   Genes: SLC12A7 or SLC12A4 or SLC12A5 or SLC12A6
   Evidence: PMID 12739168, 8663127

153. Neurotransmitter:Sodium Symporter (Nss) Tcdb:2.A.22.3.3 (MAR02388), EC 2.3.1.86
   chloride [extracellular] + Na+ [extracellular] + taurine [extracellular] => chloride [cytosol] + Na+ [cytosol] + taurine [cytosol]
   Genes: SLC6A6
   Evidence: PMID 12719981

154. Transport of 3-Ureidopropionate (MAR09459)
   3-ureidopropionate [extracellular] + chloride [extracellular] + 2 Na+ [extracellular] <=> 3-ureidopropionate [cytosol] + chloride [cytosol] + 2 Na+ [cytosol]

155. Transport of 3-Ureidopropionate (MAR09526)
   3-ureidopropionate [extracellular] + H+ [extracellular] <=> 3-ureidopropionate [cytosol] + H+ [cytosol]

156. Transport of 3-Ureidopropionate (MAR09533)
   3-ureidopropionate [extracellular] <=> 3-ureidopropionate [cytosol]

157. Betaine Transport by Bgt (MAR09873)
   betaine [extracellular] + 2 chloride [extracellular] + 3 Na+ [extracellular] <=> betaine [cytosol] + 2 chloride [cytosol] + 3 Na+ [cytosol]
   Genes: SLC6A12

158. transport of betaine (cytosol to mitochondria) (MAR08890)
   betaine [cytosol] <=> betaine [mitochondria]

159. GABA Transport by Bgt (MAR09886)
   4-aminobutyrate [extracellular] + 2 chloride [extracellular] + 3 Na+ [extracellular] <=> 4-aminobutyrate [cytosol] + 2 chloride [cytosol] + 3 Na+ [cytosol]
   Genes: SLC6A12

160. transport of 4-aminobutyrate (cytosol to mitochondria) (MAR04692)
   4-aminobutyrate [cytosol] <=> 4-aminobutyrate [mitochondria]

161. transport of 4-aminobutyrate (cytosol to extracellular) (MAR07738)
   3 4-aminobutyrate [cytosol] + ATP [cytosol] + H2O [cytosol] => 3 4-aminobutyrate [extracellular] + ADP [cytosol] + H+ [cytosol] + Pi [cytosol]
   Genes: SLC32A1

162. transport of 4-aminobutyrate (cytosol to extracellular) (MAR04691)
   4-aminobutyrate [extracellular] + 2 Na+ [extracellular] => 4-aminobutyrate [cytosol] + 2 Na+ [cytosol]
   Genes: SLC6A13 or SLC6A12 or SLC6A11 or SLC6A1

163. transport of 4-aminobutyrate (cytosol to nucleus) (MAR07752)
   4-aminobutyrate [cytosol] <=> 4-aminobutyrate [nucleus]

164. transport of 4-aminobutyrate (cytosol to lysosome) (MAR08355)
   4-aminobutyrate [cytosol] + H+ [cytosol] <=> 4-aminobutyrate [lysosome] + H+ [lysosome]
   Genes: SLC36A1

165. transport of 4-aminobutyrate (cytosol to extracellular) (MAR08354)
   4-aminobutyrate [extracellular] + H+ [extracellular] => 4-aminobutyrate [cytosol] + H+ [cytosol]
   Genes: SLC36A1

166. transport of 4-aminobutyrate and chloride (cytosol to extracellular) (MAR09613)
   4-aminobutyrate [extracellular] + chloride [extracellular] + 2 Na+ [extracellular] => 4-aminobutyrate [cytosol] + chloride [cytosol] + 2 Na+ [cytosol]
   Genes: SLC6A13 or SLC6A11 or SLC6A1

167. Malonate Transport, Antiport with Chloride (MAR10361)
   chloride [extracellular] + malonate [cytosol] <=> chloride [cytosol] + malonate [extracellular]
   Evidence: PMID 3627105

168. Transport of L-Cysteate, Taurine Transport System (MAR10379)
   chloride [extracellular] + L-cysteate [extracellular] + 2 Na+ [extracellular] <=> chloride [cytosol] + L-cysteate [cytosol] + 2 Na+ [cytosol]
   Evidence: PMID 4716833

169. 2-Methylbutyrylglycine Transport, Extracellular (MAR11450)
   2-methylbutyrylglycine [cytosol] + chloride [cytosol] + 3 Na+ [cytosol] <=> 2-methylbutyrylglycine [extracellular] + chloride [extracellular] + 3 Na+ [extracellular]
   Genes: SLC6A5
   Evidence: PMID 16899062, 2345678, 15817498, 12719981

170. transport of chloride (cytosol to extracellular) (MAR04956)
   2 chloride [extracellular] + K+ [extracellular] + Na+ [extracellular] => 2 chloride [cytosol] + K+ [cytosol] + Na+ [cytosol]
   Genes: SLC12A2 or SLC12A1
   Evidence: PMID 12739168, 8640224

171. 3-Methyl-Crotonyl-Glycine Transport, Extracellular (MAR11453)
   3-methylcrotonoylglycine [cytosol] + chloride [cytosol] + 3 Na+ [cytosol] <=> 3-methylcrotonoylglycine [extracellular] + chloride [extracellular] + 3 Na+ [extracellular]
   Genes: SLC6A5
   Evidence: PMID 20649585, 12719981

172. transport of chloride and taurine (cytosol to extracellular) (MAR05454)
   chloride [extracellular] + 2 Na+ [extracellular] + taurine [extracellular] => chloride [cytosol] + 2 Na+ [cytosol] + taurine [cytosol]
   Genes: SLC6A6
   Evidence: PMID 12719981

173. Isovalerylglycine Transport, Extracellular (MAR11456)
   chloride [cytosol] + isovalerylglycine [cytosol] + 3 Na+ [cytosol] <=> chloride [extracellular] + isovalerylglycine [extracellular] + 3 Na+ [extracellular]
   Evidence: PMID 20649585, 12719981

174. transport of chloride and glycine (cytosol to extracellular) (MAR05455)
   chloride [extracellular] + glycine [extracellular] + 2 Na+ [extracellular] => chloride [cytosol] + glycine [cytosol] + 2 Na+ [cytosol]
   Genes: SLC6A9 or SLC6A14
   Evidence: PMID 12719981

175. Chloride Hydroxide Mitochondrial Transport (MAR13027)
   chloride [mitochondria] + hydroxide [cytosol] <=> chloride [cytosol] + hydroxide [mitochondria]

176. CLCFTRtm (MAR13077)
   chloride [cytosol] <=> chloride [mitochondria]

177. Transport of Glycine via Proton Symport, Reversible, Lysosomal (MAR01386), EC 2.7.1.31
   glycine [lysosome] + H+ [lysosome] <=> glycine [cytosol] + H+ [cytosol]
   Genes: SLC36A1
   Evidence: PMID 11390972, 11959859

178. transport of glycine (cytosol to peroxisome) (MAR03848)
   glycine [cytosol] <=> glycine [peroxisome]
   Genes: PXMP2
   Evidence: PMID 19352492
   Note: PXMP2 forms a non-selective pore in the peroxisomal membrane; Pxmp2-/- mice keep part of this permeability (PMID:19352492)

179. transport of glycine (cytosol to mitochondria) (MAR05124)
   glycine [cytosol] <=> glycine [mitochondria]
   Genes: SLC25A38
   Evidence: PMID 27476175

180. transport of alanine and glycine (cytosol to extracellular) (MAR05458)
   alanine [cytosol] + glycine [extracellular] <=> alanine [extracellular] + glycine [cytosol]
   Genes: SLC7A5 or SLC7A10 or SLC3A2
   Evidence: PMID 14770309, 14770310

181. transport of alanine (cytosol to extracellular) (MAR05077)
   alanine [extracellular] => alanine [cytosol]
   Genes: (SLC7A8 and SLC3A2) or SLC7A5 or SLC36A1 or SLC7A10 or SLC7A7
   Evidence: PMID 12930836, 16288981, 911815, 10049700, 10574970, 11389679, 11557028, 11564694, 12824232, 14574404

182. L-Alanine Reversible Transport via Proton Symport, Lysosomal (MAR00066)
   alanine [lysosome] + H+ [lysosome] <=> alanine [cytosol] + H+ [cytosol]
   Genes: SLC36A1
   Evidence: PMID 11390972, 11959859

183. transport of alanine (cytosol to peroxisome) (MAR04790)
   alanine [cytosol] <=> alanine [peroxisome]
   Genes: PXMP2
   Evidence: PMID 19352492
   Note: PXMP2 forms a non-selective pore in the peroxisomal membrane; Pxmp2-/- mice keep part of this permeability (PMID:19352492)

184. transport of alanine (cytosol to mitochondria) (MAR05113)
   alanine [cytosol] <=> alanine [mitochondria]
   Genes: SFXN1
   Evidence: PMID 30442778

185. transport of alanine and glutamine (cytosol to extracellular) (MAR05473)
   alanine [cytosol] + glutamine [extracellular] <=> alanine [extracellular] + glutamine [cytosol]
   Genes: SLC7A5 or SLC7A10 or SLC3A2
   Evidence: PMID 14770309, 14770310

186. transport of alanine (cytosol to extracellular) (MAR05305)
   alanine [extracellular] + Na+ [extracellular] => alanine [cytosol] + Na+ [cytosol]
   Genes: SLC6A15 or SLC1A5 or SLC38A1 or SLC1A4 or SLC38A2 or SLC38A4 or SLC6A19
   Evidence: PMID 12845534, 10823827, 11452978, 15632147

187. transport of alanine and serine (cytosol to extracellular) (MAR05474)
   alanine [cytosol] + serine [extracellular] <=> alanine [extracellular] + serine [cytosol]
   Genes: SLC7A5
   Evidence: PMID 14770309, 14770310

188. transport of alanine (cytosol to extracellular) (MAR05307)
   alanine [extracellular] + H+ [cytosol] + 2 Na+ [extracellular] => alanine [cytosol] + H+ [extracellular] + 2 Na+ [cytosol]
   Genes: SLC38A5 or SLC38A3

189. transport of alanine and methionine (cytosol to extracellular) (MAR05475)
   alanine [cytosol] + methionine [extracellular] <=> alanine [extracellular] + methionine [cytosol]
   Genes: SLC7A5
   Evidence: PMID 14770309, 14770310

190. transport of alanine and tryptophan (cytosol to extracellular) (MAR05476)
   alanine [cytosol] + tryptophan [extracellular] <=> alanine [extracellular] + tryptophan [cytosol]
   Genes: SLC7A5
   Evidence: PMID 14770309, 14770310

191. transport of alanine and phenylalanine (cytosol to extracellular) (MAR05477)
   alanine [cytosol] + phenylalanine [extracellular] <=> alanine [extracellular] + phenylalanine [cytosol]
   Genes: SLC7A5
   Evidence: PMID 14770309, 14770310

192. transport of alanine and tyrosine (cytosol to extracellular) (MAR05478)
   alanine [cytosol] + tyrosine [extracellular] <=> alanine [extracellular] + tyrosine [cytosol]
   Genes: SLC7A5
   Evidence: PMID 14770309, 14770310

193. transport of alanine and cysteine (cytosol to extracellular) (MAR05479)
   alanine [cytosol] + cysteine [extracellular] <=> alanine [extracellular] + cysteine [cytosol]
   Genes: SLC7A5
   Evidence: PMID 14770309, 14770310

194. transport of alanine and leucine (cytosol to extracellular) (MAR05480)
   alanine [cytosol] + leucine [extracellular] <=> alanine [extracellular] + leucine [cytosol]
   Genes: SLC7A5
   Evidence: PMID 14770309, 14770310

195. transport of alanine and proline (cytosol to extracellular) (MAR05481)
   alanine [cytosol] + proline [extracellular] <=> alanine [extracellular] + proline [cytosol]
   Genes: SLC7A5
   Evidence: PMID 14770309, 14770310

196. transport of alanine and asparagine (cytosol to extracellular) (MAR05482)
   alanine [cytosol] + asparagine [extracellular] <=> alanine [extracellular] + asparagine [cytosol]
   Genes: SLC7A5
   Evidence: PMID 14770309, 14770310

197. transport of alanine and valine (cytosol to extracellular) (MAR05483)
   alanine [cytosol] + valine [extracellular] <=> alanine [extracellular] + valine [cytosol]
   Genes: SLC7A5
   Evidence: PMID 14770309, 14770310

198. transport of alanine and threonine (cytosol to extracellular) (MAR05484)
   alanine [cytosol] + threonine [extracellular] <=> alanine [extracellular] + threonine [cytosol]
   Genes: SLC7A5
   Evidence: PMID 14770309, 14770310

199. transport of alanine and homoserine (cytosol to extracellular) (MAR05485)
   alanine [cytosol] + homoserine [extracellular] <=> alanine [extracellular] + homoserine [cytosol]
   Genes: SLC7A5
   Evidence: PMID 14770309, 14770310

200. transport of alanine and isoleucine (cytosol to extracellular) (MAR05486)
   alanine [cytosol] + isoleucine [extracellular] <=> alanine [extracellular] + isoleucine [cytosol]
   Genes: SLC7A5
   Evidence: PMID 14770309, 14770310

201. transport of alanine and glycine (cytosol to extracellular) (MAR05602)
   alanine [extracellular] + glycine [cytosol] + Na+ [extracellular] => alanine [cytosol] + glycine [extracellular] + Na+ [cytosol]
   Genes: SLC7A6 or SLC7A5
   Evidence: PMID 14770309, 14770310

202. transport of alanine and glycine (cytosol to extracellular) (MAR05587)
   alanine [cytosol] + glycine [extracellular] + Na+ [extracellular] => alanine [extracellular] + glycine [cytosol] + Na+ [cytosol]
   Genes: SLC7A6 or SLC7A5
   Evidence: PMID 14770309, 14770310

203. transport of alanine and glutamine (cytosol to extracellular) (MAR05603)
   alanine [extracellular] + glutamine [cytosol] + Na+ [extracellular] => alanine [cytosol] + glutamine [extracellular] + Na+ [cytosol]
   Genes: SLC7A6 or SLC1A5
   Evidence: PMID 14770309, 14770310

204. transport of alanine and glutamine (cytosol to extracellular) (MAR05618)
   alanine [cytosol] + glutamine [extracellular] + Na+ [extracellular] => alanine [extracellular] + glutamine [cytosol] + Na+ [cytosol]
   Genes: SLC1A5
   Evidence: PMID 14770309, 14770310

205. transport of alanine and serine (cytosol to extracellular) (MAR05604)
   alanine [extracellular] + Na+ [extracellular] + serine [cytosol] => alanine [cytosol] + Na+ [cytosol] + serine [extracellular]
   Genes: SLC1A5 or SLC1A4
   Evidence: PMID 14770309, 14770310

206. transport of alanine and serine (cytosol to extracellular) (MAR05633)
   alanine [cytosol] + Na+ [extracellular] + serine [extracellular] => alanine [extracellular] + Na+ [cytosol] + serine [cytosol]
   Genes: SLC1A5 or SLC1A4
   Evidence: PMID 14770309, 14770310

207. transport of alanine and methionine (cytosol to extracellular) (MAR05605)
   alanine [extracellular] + methionine [cytosol] + Na+ [extracellular] => alanine [cytosol] + methionine [extracellular] + Na+ [cytosol]
   Genes: SLC7A5
   Evidence: PMID 14770309, 14770310

208. transport of alanine and methionine (cytosol to extracellular) (MAR05648)
   alanine [cytosol] + methionine [extracellular] + Na+ [extracellular] => alanine [extracellular] + methionine [cytosol] + Na+ [cytosol]
   Genes: SLC7A5
   Evidence: PMID 14770309, 14770310

209. transport of alanine and tryptophan (cytosol to extracellular) (MAR05606)
   alanine [extracellular] + Na+ [extracellular] + tryptophan [cytosol] => alanine [cytosol] + Na+ [cytosol] + tryptophan [extracellular]
   Genes: SLC7A5
   Evidence: PMID 14770309, 14770310

210. transport of alanine and tryptophan (cytosol to extracellular) (MAR05663)
   alanine [cytosol] + Na+ [extracellular] + tryptophan [extracellular] => alanine [extracellular] + Na+ [cytosol] + tryptophan [cytosol]
   Genes: SLC7A6 or SLC7A5
   Evidence: PMID 14770309, 14770310

211. transport of alanine and phenylalanine (cytosol to extracellular) (MAR05607)
   alanine [extracellular] + Na+ [extracellular] + phenylalanine [cytosol] => alanine [cytosol] + Na+ [cytosol] + phenylalanine [extracellular]
   Genes: SLC7A5
   Evidence: PMID 14770309, 14770310

212. transport of alanine and phenylalanine (cytosol to extracellular) (MAR05678)
   alanine [cytosol] + Na+ [extracellular] + phenylalanine [extracellular] => alanine [extracellular] + Na+ [cytosol] + phenylalanine [cytosol]
   Genes: SLC7A6
   Evidence: PMID 14770309, 14770310

213. transport of alanine and tyrosine (cytosol to extracellular) (MAR05608)
   alanine [extracellular] + Na+ [extracellular] + tyrosine [cytosol] => alanine [cytosol] + Na+ [cytosol] + tyrosine [extracellular]
   Genes: SLC7A5
   Evidence: PMID 14770309, 14770310

214. transport of alanine and tyrosine (cytosol to extracellular) (MAR05693)
   alanine [cytosol] + Na+ [extracellular] + tyrosine [extracellular] => alanine [extracellular] + Na+ [cytosol] + tyrosine [cytosol]
   Evidence: PMID 14770309, 14770310

215. transport of alanine and cysteine (cytosol to extracellular) (MAR05609)
   alanine [extracellular] + cysteine [cytosol] + Na+ [extracellular] => alanine [cytosol] + cysteine [extracellular] + Na+ [cytosol]
   Genes: SLC1A5 or SLC1A4
   Evidence: PMID 14770309, 14770310

216. transport of alanine and cysteine (cytosol to extracellular) (MAR05708)
   alanine [cytosol] + cysteine [extracellular] + Na+ [extracellular] => alanine [extracellular] + cysteine [cytosol] + Na+ [cytosol]
   Genes: SLC1A4
   Evidence: PMID 14770309, 14770310

217. transport of alanine and leucine (cytosol to extracellular) (MAR05610)
   alanine [extracellular] + leucine [cytosol] + Na+ [extracellular] => alanine [cytosol] + leucine [extracellular] + Na+ [cytosol]
   Genes: SLC7A5
   Evidence: PMID 14770309, 14770310

218. transport of alanine and leucine (cytosol to extracellular) (MAR05723)
   alanine [cytosol] + leucine [extracellular] + Na+ [extracellular] => alanine [extracellular] + leucine [cytosol] + Na+ [cytosol]
   Evidence: PMID 14770309, 14770310

219. transport of alanine and proline (cytosol to extracellular) (MAR05611)
   alanine [extracellular] + Na+ [extracellular] + proline [cytosol] => alanine [cytosol] + Na+ [cytosol] + proline [extracellular]
   Genes: SLC7A5
   Evidence: PMID 14770309, 14770310

220. transport of alanine and asparagine (cytosol to extracellular) (MAR05753)
   alanine [cytosol] + asparagine [extracellular] + Na+ [extracellular] => alanine [extracellular] + asparagine [cytosol] + Na+ [cytosol]
   Genes: SLC1A5
   Evidence: PMID 14770309, 14770310

221. transport of alanine and asparagine (cytosol to extracellular) (MAR05612)
   alanine [extracellular] + asparagine [cytosol] + Na+ [extracellular] => alanine [cytosol] + asparagine [extracellular] + Na+ [cytosol]
   Genes: SLC1A5
   Evidence: PMID 14770309, 14770310

222. transport of alanine and valine (cytosol to extracellular) (MAR05768)
   alanine [cytosol] + Na+ [extracellular] + valine [extracellular] => alanine [extracellular] + Na+ [cytosol] + valine [cytosol]
   Genes: SLC7A6
   Evidence: PMID 14770309, 14770310

223. transport of alanine and valine (cytosol to extracellular) (MAR05613)
   alanine [extracellular] + Na+ [extracellular] + valine [cytosol] => alanine [cytosol] + Na+ [cytosol] + valine [extracellular]
   Evidence: PMID 14770309, 14770310

224. transport of alanine and threonine (cytosol to extracellular) (MAR05783)
   alanine [cytosol] + Na+ [extracellular] + threonine [extracellular] => alanine [extracellular] + Na+ [cytosol] + threonine [cytosol]
   Genes: SLC1A5 or SLC1A4
   Evidence: PMID 14770309, 14770310

225. transport of alanine and threonine (cytosol to extracellular) (MAR05614)
   alanine [extracellular] + Na+ [extracellular] + threonine [cytosol] => alanine [cytosol] + Na+ [cytosol] + threonine [extracellular]
   Genes: SLC7A6 or SLC1A5 or SLC1A4
   Evidence: PMID 14770309, 14770310

226. transport of alanine and lysine (cytosol to extracellular) (MAR05908)
   alanine [cytosol] + lysine [extracellular] => alanine [extracellular] + lysine [cytosol]
   Genes: SLC7A9 and SLC7A6 and SLC3A1
   Evidence: PMID 14770309, 14770310

227. transport of alanine and homoserine (cytosol to extracellular) (MAR05615)
   alanine [extracellular] + homoserine [cytosol] + Na+ [extracellular] => alanine [cytosol] + homoserine [extracellular] + Na+ [cytosol]
   Genes: SLC7A5
   Evidence: PMID 14770309, 14770310

228. transport of alanine and arginine (cytosol to extracellular) (MAR05924)
   alanine [cytosol] + arginine [extracellular] => alanine [extracellular] + arginine [cytosol]
   Genes: SLC7A9 and SLC7A6 and SLC3A1
   Evidence: PMID 14770309, 14770310

229. transport of alanine and isoleucine (cytosol to extracellular) (MAR05616)
   alanine [extracellular] + isoleucine [cytosol] + Na+ [extracellular] => alanine [cytosol] + isoleucine [extracellular] + Na+ [cytosol]
   Genes: SLC7A5
   Evidence: PMID 14770309, 14770310

230. transport of alanine and ornithine (cytosol to extracellular) (MAR05940)
   alanine [cytosol] + ornithine [extracellular] => alanine [extracellular] + ornithine [cytosol]
   Genes: SLC7A9 and SLC7A6 and SLC3A1
   Evidence: PMID 14770309, 14770310

231. transport of alanine and lysine (cytosol to extracellular) (MAR05832)
   alanine [extracellular] + lysine [cytosol] + Na+ [extracellular] => alanine [cytosol] + lysine [extracellular] + Na+ [cytosol]
   Genes: SLC7A6
   Evidence: PMID 14770309, 14770310

232. transport of alanine and histidine (cytosol to extracellular) (MAR05956)
   alanine [cytosol] + histidine [extracellular] => alanine [extracellular] + histidine [cytosol]
   Genes: SLC7A9 and SLC7A6 and SLC3A1
   Evidence: PMID 14770309, 14770310

233. transport of alanine and arginine (cytosol to extracellular) (MAR05833)
   alanine [extracellular] + arginine [cytosol] + Na+ [extracellular] => alanine [cytosol] + arginine [extracellular] + Na+ [cytosol]
   Genes: SLC7A6
   Evidence: PMID 14770309, 14770310

234. transport of alanine and citrulline (cytosol to extracellular) (MAR05972)
   alanine [cytosol] + citrulline [extracellular] => alanine [extracellular] + citrulline [cytosol]
   Genes: SLC7A9 and SLC7A6 and SLC3A1
   Evidence: PMID 14770309, 14770310

235. transport of alanine and ornithine (cytosol to extracellular) (MAR05834)
   alanine [extracellular] + Na+ [extracellular] + ornithine [cytosol] => alanine [cytosol] + Na+ [cytosol] + ornithine [extracellular]
   Genes: SLC7A6
   Evidence: PMID 14770309, 14770310

236. Transport of L-Cystine (L-Alanine antiport) by B0, +At Transporter (MAR06891)
   alanine [cytosol] + cystine [extracellular] => alanine [extracellular] + cystine [cytosol]
   Genes: SLC7A9 and SLC3A1
   Evidence: PMID 10958334, 19184091, 18195088, 11546643

237. transport of alanine and histidine (cytosol to extracellular) (MAR05835)
   alanine [extracellular] + histidine [cytosol] + Na+ [extracellular] => alanine [cytosol] + histidine [extracellular] + Na+ [cytosol]
   Genes: SLC7A6
   Evidence: PMID 14770309, 14770310

238. transport of histidine (cytosol to extracellular) (MAR05070)
   histidine [cytosol] <=> histidine [extracellular]
   Genes: (SLC7A8 and SLC3A2) or SLC7A2 or SLC7A5 or SLC36A1 or SLC7A7 or SLC7A3
   Evidence: PMID 14770310, 11004451, 15465786, 16082501, 17466261, 7718542, 10049700, 10072483, 10391915, 10574970, 11311135, 11389679, 11557028, 11564694, 11742812, 11827462, 12117417, 12824232, 14574404, 7690540, 9751058, 9759917, 12883891, 16288981, 1904693, 4424190, 6432599, 9868191

239. transport of histidine (cytosol to extracellular) (MAR05333)
   histidine [extracellular] + Na+ [extracellular] => histidine [cytosol] + Na+ [cytosol]
   Genes: SLC38A2 or SLC38A4
   Evidence: PMID 10823827, 12845534

240. transport of histidine and lysine (cytosol to extracellular) (MAR05580)
   histidine [cytosol] + lysine [extracellular] <=> histidine [extracellular] + lysine [cytosol]
   Genes: SLC7A6 or SLC7A5
   Evidence: PMID 14770309, 14770310

241. transport of histidine (cytosol to extracellular) (MAR05335)
   H+ [cytosol] + histidine [extracellular] + 2 Na+ [extracellular] => H+ [extracellular] + histidine [cytosol] + 2 Na+ [cytosol]
   Genes: SLC38A3

242. transport of arginine and histidine (cytosol to extracellular) (MAR05583)
   arginine [cytosol] + histidine [extracellular] <=> arginine [extracellular] + histidine [cytosol]
   Genes: SLC7A6 or SLC7A5
   Evidence: PMID 14770309, 14770310

243. transport of arginine (cytosol to extracellular) (MAR05068)
   arginine [extracellular] => arginine [cytosol]
   Genes: SLC7A2 or SLC38A4 or SLC7A1 or SLC7A3
   Evidence: PMID 17466261, 7718542, 10049700, 10072483, 10391915, 10574970, 11004451, 11311135, 11389679, 11557028, 11564694, 11742812, 11827462, 12117417, 12824232, 14574404, 14770310, 7690540, 9751058, 9759917, 12883891, 16288981, 1904693, 4424190, 6432599, 9868191, 15465786, 16082501

244. Arginine Mitochondrial Transport via Ornithine Carrier (MAR00079), EC 4.3.2.1
   arginine [cytosol] + H+ [mitochondria] <=> arginine [mitochondria] + H+ [cytosol]
   Genes: SLC25A15 or SLC25A2
   Evidence: PMID 14598172, 8132483

245. transport of arginine and lysine (cytosol to mitochondria) (MAR06300)
   arginine [mitochondria] + H+ [inner mitochondria] + lysine [cytosol] => arginine [cytosol] + H+ [mitochondria] + lysine [mitochondria]
   Genes: SLC25A2
   Evidence: PMID 14598172

246. transport of arginine and lysine (cytosol to extracellular) (MAR05578)
   arginine [cytosol] + lysine [extracellular] <=> arginine [extracellular] + lysine [cytosol]
   Genes: SLC7A6 or SLC7A5 or SLC3A2
   Evidence: PMID 14770309, 14770310

247. transport of arginine and ornithine (cytosol to extracellular) (MAR05582)
   arginine [cytosol] + ornithine [extracellular] <=> arginine [extracellular] + ornithine [cytosol]
   Genes: SLC7A6 or SLC7A5
   Evidence: PMID 14770309, 14770310

248. transport of arginine and citrulline (cytosol to extracellular) (MAR05584)
   arginine [cytosol] + citrulline [extracellular] <=> arginine [extracellular] + citrulline [cytosol]
   Genes: SLC7A6 or SLC7A5
   Evidence: PMID 14770309, 14770310

249. transport of arginine and glycine (cytosol to extracellular) (MAR05923)
   arginine [extracellular] + glycine [cytosol] => arginine [cytosol] + glycine [extracellular]
   Genes: SLC7A9 and SLC7A6 and SLC3A1
   Evidence: PMID 14770309, 14770310

250. transport of arginine and glycine (cytosol to extracellular) (MAR05828)
   arginine [cytosol] + glycine [extracellular] + Na+ [extracellular] => arginine [extracellular] + glycine [cytosol] + Na+ [cytosol]
   Genes: SLC7A6
   Evidence: PMID 14770309, 14770310

251. transport of arginine and glutamine (cytosol to extracellular) (MAR05925)
   arginine [extracellular] + glutamine [cytosol] => arginine [cytosol] + glutamine [extracellular]
   Genes: SLC7A9 and SLC7A6 and SLC3A1
   Evidence: PMID 14770309, 14770310

252. transport of arginine and glutamine (cytosol to extracellular) (MAR05838)
   arginine [cytosol] + glutamine [extracellular] + Na+ [extracellular] => arginine [extracellular] + glutamine [cytosol] + Na+ [cytosol]
   Genes: SLC7A6
   Evidence: PMID 14770309, 14770310

253. transport of arginine and serine (cytosol to extracellular) (MAR05926)
   arginine [extracellular] + serine [cytosol] => arginine [cytosol] + serine [extracellular]
   Genes: SLC7A9 and SLC7A6 and SLC3A1
   Evidence: PMID 14770309, 14770310

254. transport of arginine and serine (cytosol to extracellular) (MAR05843)
   arginine [cytosol] + Na+ [extracellular] + serine [extracellular] => arginine [extracellular] + Na+ [cytosol] + serine [cytosol]
   Genes: SLC7A6
   Evidence: PMID 14770309, 14770310

255. transport of arginine and methionine (cytosol to extracellular) (MAR05927)
   arginine [extracellular] + methionine [cytosol] => arginine [cytosol] + methionine [extracellular]
   Genes: SLC7A9 and SLC7A6 and SLC3A1
   Evidence: PMID 14770309, 14770310

256. transport of arginine and methionine (cytosol to extracellular) (MAR05848)
   arginine [cytosol] + methionine [extracellular] + Na+ [extracellular] => arginine [extracellular] + methionine [cytosol] + Na+ [cytosol]
   Genes: SLC7A6
   Evidence: PMID 14770309, 14770310

257. transport of arginine and tryptophan (cytosol to extracellular) (MAR05928)
   arginine [extracellular] + tryptophan [cytosol] => arginine [cytosol] + tryptophan [extracellular]
   Genes: SLC7A9 and SLC7A6 and SLC3A1
   Evidence: PMID 14770309, 14770310

258. transport of arginine and tryptophan (cytosol to extracellular) (MAR05853)
   arginine [cytosol] + Na+ [extracellular] + tryptophan [extracellular] => arginine [extracellular] + Na+ [cytosol] + tryptophan [cytosol]
   Genes: SLC7A6
   Evidence: PMID 14770309, 14770310

259. transport of arginine and phenylalanine (cytosol to extracellular) (MAR05929)
   arginine [extracellular] + phenylalanine [cytosol] => arginine [cytosol] + phenylalanine [extracellular]
   Genes: SLC7A9 and SLC7A6 and SLC3A1
   Evidence: PMID 14770309, 14770310

260. transport of arginine and phenylalanine (cytosol to extracellular) (MAR05858)
   arginine [cytosol] + Na+ [extracellular] + phenylalanine [extracellular] => arginine [extracellular] + Na+ [cytosol] + phenylalanine [cytosol]
   Genes: SLC7A6
   Evidence: PMID 14770309, 14770310

261. transport of arginine and tyrosine (cytosol to extracellular) (MAR05930)
   arginine [extracellular] + tyrosine [cytosol] => arginine [cytosol] + tyrosine [extracellular]
   Genes: SLC7A9 and SLC7A6 and SLC3A1
   Evidence: PMID 14770309, 14770310

262. transport of arginine and tyrosine (cytosol to extracellular) (MAR05863)
   arginine [cytosol] + Na+ [extracellular] + tyrosine [extracellular] => arginine [extracellular] + Na+ [cytosol] + tyrosine [cytosol]
   Genes: SLC7A6
   Evidence: PMID 14770309, 14770310

263. transport of arginine and cysteine (cytosol to extracellular) (MAR05931)
   arginine [extracellular] + cysteine [cytosol] => arginine [cytosol] + cysteine [extracellular]
   Genes: SLC7A9 and SLC7A6 and SLC3A1
   Evidence: PMID 14770309, 14770310

264. transport of arginine and cysteine (cytosol to extracellular) (MAR05868)
   arginine [cytosol] + cysteine [extracellular] + Na+ [extracellular] => arginine [extracellular] + cysteine [cytosol] + Na+ [cytosol]
   Genes: SLC7A6
   Evidence: PMID 14770309, 14770310

265. transport of arginine and leucine (cytosol to extracellular) (MAR05932)
   arginine [extracellular] + leucine [cytosol] => arginine [cytosol] + leucine [extracellular]
   Genes: SLC7A9 and SLC7A6 and SLC3A1
   Evidence: PMID 14770309, 14770310

266. transport of arginine and leucine (cytosol to extracellular) (MAR05873)
   arginine [cytosol] + leucine [extracellular] + Na+ [extracellular] => arginine [extracellular] + leucine [cytosol] + Na+ [cytosol]
   Genes: SLC7A6 or SLC7A7 or SLC3A2
   Evidence: PMID 14770309, 14770310

267. transport of arginine and proline (cytosol to extracellular) (MAR05933)
   arginine [extracellular] + proline [cytosol] => arginine [cytosol] + proline [extracellular]
   Genes: SLC7A9 and SLC7A6 and SLC3A1
   Evidence: PMID 14770309, 14770310

268. transport of arginine and proline (cytosol to extracellular) (MAR05878)
   arginine [cytosol] + Na+ [extracellular] + proline [extracellular] => arginine [extracellular] + Na+ [cytosol] + proline [cytosol]
   Genes: SLC7A6
   Evidence: PMID 14770309, 14770310

269. transport of arginine and asparagine (cytosol to extracellular) (MAR05934)
   arginine [extracellular] + asparagine [cytosol] => arginine [cytosol] + asparagine [extracellular]
   Genes: SLC7A9 and SLC7A6 and SLC3A1
   Evidence: PMID 14770309, 14770310

270. transport of arginine and asparagine (cytosol to extracellular) (MAR05883)
   arginine [cytosol] + asparagine [extracellular] + Na+ [extracellular] => arginine [extracellular] + asparagine [cytosol] + Na+ [cytosol]
   Genes: SLC7A6
   Evidence: PMID 14770309, 14770310

271. transport of arginine and valine (cytosol to extracellular) (MAR05935)
   arginine [extracellular] + valine [cytosol] => arginine [cytosol] + valine [extracellular]
   Genes: SLC7A9 and SLC7A6 and SLC3A1
   Evidence: PMID 14770309, 14770310

272. transport of arginine and valine (cytosol to extracellular) (MAR05888)
   arginine [cytosol] + Na+ [extracellular] + valine [extracellular] => arginine [extracellular] + Na+ [cytosol] + valine [cytosol]
   Genes: SLC7A6
   Evidence: PMID 14770309, 14770310

273. transport of arginine and threonine (cytosol to extracellular) (MAR05936)
   arginine [extracellular] + threonine [cytosol] => arginine [cytosol] + threonine [extracellular]
   Genes: SLC7A9 and SLC7A6 and SLC3A1
   Evidence: PMID 14770309, 14770310

274. transport of arginine and threonine (cytosol to extracellular) (MAR05893)
   arginine [cytosol] + Na+ [extracellular] + threonine [extracellular] => arginine [extracellular] + Na+ [cytosol] + threonine [cytosol]
   Genes: SLC7A6
   Evidence: PMID 14770309, 14770310

275. transport of arginine and homoserine (cytosol to extracellular) (MAR05937)
   arginine [extracellular] + homoserine [cytosol] => arginine [cytosol] + homoserine [extracellular]
   Genes: SLC7A9 and SLC7A6 and SLC3A1
   Evidence: PMID 14770309, 14770310

276. transport of arginine and homoserine (cytosol to extracellular) (MAR05898)
   arginine [cytosol] + homoserine [extracellular] + Na+ [extracellular] => arginine [extracellular] + homoserine [cytosol] + Na+ [cytosol]
   Genes: SLC7A6
   Evidence: PMID 14770309, 14770310

277. transport of arginine and isoleucine (cytosol to extracellular) (MAR05938)
   arginine [extracellular] + isoleucine [cytosol] => arginine [cytosol] + isoleucine [extracellular]
   Genes: SLC7A9 and SLC7A6 and SLC3A1
   Evidence: PMID 14770309, 14770310

278. transport of arginine and isoleucine (cytosol to extracellular) (MAR05903)
   arginine [cytosol] + isoleucine [extracellular] + Na+ [extracellular] => arginine [extracellular] + isoleucine [cytosol] + Na+ [cytosol]
   Genes: SLC7A6
   Evidence: PMID 14770309, 14770310

279. transport of arginine (cytosol to extracellular) (MAR08629)
   arginine [extracellular] + Na+ [extracellular] => arginine [cytosol] + Na+ [cytosol]

280. transport of arginine and lysine (cytosol to mitochondria) (MAR06299)
   arginine [cytosol] + H+ [inner mitochondria] + lysine [mitochondria] => arginine [mitochondria] + H+ [mitochondria] + lysine [cytosol]
   Genes: SLC25A2
   Evidence: PMID 14598172

281. transport of arginine and ornithine (cytosol to mitochondria) (MAR06307)
   arginine [mitochondria] + H+ [inner mitochondria] + ornithine [cytosol] => arginine [cytosol] + H+ [mitochondria] + ornithine [mitochondria]
   Genes: SLC25A15 or SLC25A2
   Evidence: PMID 14598172

282. transport of arginine and ornithine (cytosol to mitochondria) (MAR06308)
   arginine [cytosol] + H+ [inner mitochondria] + ornithine [mitochondria] => arginine [mitochondria] + H+ [mitochondria] + ornithine [cytosol]
   Genes: SLC25A15 or SLC25A2
   Evidence: PMID 14598172